One subsystem of AGORA2 Staphylococcus epidermidis NIH05003, a genome-scale metabolic model of Staphylococcus epidermidis NIH05003, version 2.01: 12 reactions and 11 genes.

1. NAD Kinase, EC 2.7.1.23
   ATP + NAD+ → ADP + H+ + NADP+  (cytosol)
   Genes: HMPREF1388_RS09320

2. NAD kinase (dTTP), EC 2.7.1.23
   dTTP + NAD+ → dTDP + H+ + NADP+  (cytosol)
   Genes: HMPREF1388_RS09320

3. nicotinamide-nucleotide adenylyltransferase, EC 2.7.7.1, 2.7.7.18
   ATP + H+ + NMN → NAD+ + Diphosphate  (cytosol)
   Genes: HMPREF1388_RS06565

4. NMN phosphatase, EC 3.1.3.2
   ADP + H+ + NMN → ATP + N-Ribosylnicotinamide  (cytosol)
   Genes: HMPREF1388_RS08110

5. Purine-Nucleoside Phosphorylase, EC 2.4.2.-, 2.4.2.1
   phosphate + N-Ribosylnicotinamide ⇌ H+ + Nicotinamide + alpha-D-Ribose 1-phosphate  (cytosol)
   Genes: HMPREF1388_RS00510 or WP_002440540.1

6. nicotinamidase, EC 3.5.1.19
   H2O + Nicotinamide → Nicotinate + Ammonium  (cytosol)
   Genes: HMPREF1388_RS01155

7. NAPRTase, EC 2.4.2.11
   H+ + Nicotinate + 5-Phospho-alpha-D-ribose 1-diphosphate → Nicotinate D-ribonucleotide + Diphosphate  (cytosol)
   Genes: HMPREF1388_RS01135 or EQW00_RS04735

8. Nicotinate-Nucleotide Adenylyltransferase, EC 2.7.7.1, 2.7.7.18
   ATP + H+ + Nicotinate D-ribonucleotide → Deamino-NAD+ + Diphosphate  (cytosol)
   Genes: 1155133.3.966_4.peg

9. NAD synthase (nh3), EC 6.3.1.5, 6.3.5.1
   ATP + Deamino-NAD+ + Ammonium → AMP + H+ + NAD+ + Diphosphate  (cytosol)
   Genes: 1155133.3.2053.peg

10. NAD Synthase (Glutamine-Hydrolysing), EC 6.3.5.1
   ATP + Deamino-NAD+ + L-glutamine + H2O → AMP + L-glutamate + H+ + NAD+ + Diphosphate  (cytosol)
   Genes: purS

11. Nicotinate-nucleotide dimethylbenzimidazole phosphoribosyltransferase, EC 2.4.2.21
   5,6-Dimethylbenzimidazole + Nicotinate D-ribonucleotide → N1-(5-Phospho-alpha-D-ribosyl)-5,6-dimethylbenzimidazole + H+ + Nicotinate  (cytosol)

12. nucleotide phosphatase, EC 2.4.2.1
   H+ + Nicotinate + alpha-D-Ribose 1-phosphate ⇌ Nicotinate D-ribonucleoside + phosphate  (cytosol)
   Genes: HMPREF1388_RS00510 or WP_002440540.1

Subsystem: NAD metabolism